Transport, extracellular in Lactobacillus amylolyticus DSM 11664
Subsystem of AGORA 1.03 Lactobacillus amylolyticus DSM 11664, a genome-scale metabolic model of Lactobacillus amylolyticus DSM 11664. It holds 99 reactions and 72 genes.

- acetaldehyde [extracellular space] <=> acetaldehyde [cytosol]. Acetaldehyde Reversible Transport, no gene assigned.
- N-acetyl-D-glucosamine [extracellular space] + Phosphoenolpyruvate [cytosol] => N-acetyl-D-glucosamine 6-phosphate(2-) [cytosol] + pyruvate [cytosol]. N-Acetyl-D-glucosamine transport via PEP:Pyr PTS, encoded by 585524.3.peg.1484 and 585524.3.peg.1485 and 585524.3.peg.1520.
- acetate [extracellular space] + H+ [extracellular space] <=> acetate [cytosol] + H+ [cytosol]. Acetate Reversible Transport via Proton Symport, no gene assigned.
- L-alanyl-L-aspartate [extracellular space] + ATP [cytosol] + H2O [cytosol] => ADP [cytosol] + L-alanyl-L-aspartate [cytosol] + H+ [cytosol] + phosphate [cytosol]. L-alanyl-L-aspartate transport via ABC system, encoded by (585524.3.peg.1082 and 585524.3.peg.1083 and 585524.3.peg.892 and 585524.3.peg.893 and 585524.3.peg.894 and 585524.3.peg.897) or 585524.3.peg.1096 or 585524.3.peg.1599 or (585524.3.peg.337 and 585524.3.peg.338 and 585524.3.peg.340 and 585524.3.peg.341 and 585524.3.peg.95 and 585524.3.peg.96) or 585524.3.peg.898.
- L-alanyl-L-glutamine [extracellular space] + ATP [cytosol] + H2O [cytosol] => ADP [cytosol] + L-alanyl-L-glutamine [cytosol] + H+ [cytosol] + phosphate [cytosol]. L-alanyl-L-glutamine transport via ABC system, encoded by (585524.3.peg.1082 and 585524.3.peg.1083 and 585524.3.peg.892 and 585524.3.peg.893 and 585524.3.peg.894 and 585524.3.peg.897) or 585524.3.peg.1096 or 585524.3.peg.1599 or (585524.3.peg.337 and 585524.3.peg.338 and 585524.3.peg.340 and 585524.3.peg.341 and 585524.3.peg.95 and 585524.3.peg.96) or 585524.3.peg.898.
- L-alanyl-L-glutamate [extracellular space] + ATP [cytosol] + H2O [cytosol] => ADP [cytosol] + L-alanyl-L-glutamate [cytosol] + H+ [cytosol] + phosphate [cytosol]. L-alanyl-L-glutamate transport via ABC system, encoded by (585524.3.peg.1082 and 585524.3.peg.1083 and 585524.3.peg.892 and 585524.3.peg.893 and 585524.3.peg.894 and 585524.3.peg.897) or 585524.3.peg.1096 or 585524.3.peg.1599 or (585524.3.peg.337 and 585524.3.peg.338 and 585524.3.peg.340 and 585524.3.peg.341 and 585524.3.peg.95 and 585524.3.peg.96) or 585524.3.peg.898.
- L-alanylglycine [extracellular space] + ATP [cytosol] + H2O [cytosol] => ADP [cytosol] + L-alanylglycine [cytosol] + H+ [cytosol] + phosphate [cytosol]. L-alanylglycine transport via ABC system, encoded by (585524.3.peg.1082 and 585524.3.peg.1083 and 585524.3.peg.892 and 585524.3.peg.893 and 585524.3.peg.894 and 585524.3.peg.897) or 585524.3.peg.1096 or 585524.3.peg.1599 or (585524.3.peg.337 and 585524.3.peg.338 and 585524.3.peg.340 and 585524.3.peg.341 and 585524.3.peg.95 and 585524.3.peg.96) or 585524.3.peg.898.
- L-alanyl-L-histidine [extracellular space] + ATP [cytosol] + H2O [cytosol] => ADP [cytosol] + L-alanyl-L-histidine [cytosol] + H+ [cytosol] + phosphate [cytosol]. L-alanyl-L-histidine transport via ABC system, encoded by (585524.3.peg.1082 and 585524.3.peg.1083 and 585524.3.peg.892 and 585524.3.peg.893 and 585524.3.peg.894 and 585524.3.peg.897) or 585524.3.peg.1096 or 585524.3.peg.1599 or (585524.3.peg.337 and 585524.3.peg.338 and 585524.3.peg.340 and 585524.3.peg.341 and 585524.3.peg.95 and 585524.3.peg.96) or 585524.3.peg.898.
- L-alanyl-L-leucine [extracellular space] + ATP [cytosol] + H2O [cytosol] => ADP [cytosol] + L-alanyl-L-leucine [cytosol] + H+ [cytosol] + phosphate [cytosol]. L-alanyl-L-leucine transport via ABC system, encoded by (585524.3.peg.1082 and 585524.3.peg.1083 and 585524.3.peg.892 and 585524.3.peg.893 and 585524.3.peg.894 and 585524.3.peg.897) or 585524.3.peg.1096 or 585524.3.peg.1599 or (585524.3.peg.337 and 585524.3.peg.338 and 585524.3.peg.340 and 585524.3.peg.341 and 585524.3.peg.95 and 585524.3.peg.96) or 585524.3.peg.898.
- L-alanyl-L-threonine [extracellular space] + ATP [cytosol] + H2O [cytosol] => ADP [cytosol] + L-alanyl-L-threonine [cytosol] + H+ [cytosol] + phosphate [cytosol]. L-alanyl-L-threonine transport via ABC system, encoded by (585524.3.peg.1082 and 585524.3.peg.1083 and 585524.3.peg.892 and 585524.3.peg.893 and 585524.3.peg.894 and 585524.3.peg.897) or 585524.3.peg.1096 or 585524.3.peg.1599 or (585524.3.peg.337 and 585524.3.peg.338 and 585524.3.peg.340 and 585524.3.peg.341 and 585524.3.peg.95 and 585524.3.peg.96) or 585524.3.peg.898.
- L-alanine [extracellular space] + H+ [extracellular space] <=> L-alanine [cytosol] + H+ [cytosol]. L-Alanine Reversible Transport via Proton Symport, no gene assigned.
- L-argininium(1+) [extracellular space] + ATP [cytosol] + H2O [cytosol] => ADP [cytosol] + L-argininium(1+) [cytosol] + H+ [cytosol] + phosphate [cytosol]. L-arginine transport via ABC system (EC 3.6.3.21), no gene assigned.
- L-asparagine [extracellular space] + H+ [extracellular space] <=> L-asparagine [cytosol] + H+ [cytosol]. L-asparagine reversible transport via proton symport, no gene assigned.
- L-aspartate(1-) [extracellular space] + H+ [extracellular space] <=> L-aspartate(1-) [cytosol] + H+ [cytosol]. L-aspartate reversible transport via proton symport, no gene assigned.
- ATP [cytosol] + calcium(2+) [extracellular space] + H2O [cytosol] => ADP [cytosol] + calcium(2+) [cytosol] + H+ [cytosol] + phosphate [cytosol]. calcium transport via ABC system (EC 3.6.3, 3.6.3.8), no gene assigned.
- ATP [cytosol] + Cadmium [cytosol] + H2O [cytosol] => ADP [cytosol] + Cadmium [extracellular space] + H+ [cytosol] + phosphate [cytosol]. cadmium transport out via ABC system (EC 3.6.3.3, 3.6.3.46), encoded by (585524.3.peg.1269 and 585524.3.peg.669) or 585524.3.peg.1571.
- Cadmium [cytosol] + H+ [extracellular space] + potassium [extracellular space] <=> Cadmium [extracellular space] + H+ [cytosol] + potassium [cytosol]. cadmium transport out via antiport, reversible, encoded by 585524.3.peg.730.
- potassium [extracellular space] <=> potassium [cytosol]. potassium transport via uniport reversible (facilitated diffusion), encoded by 585524.3.peg.950.
- H+ [extracellular space] + potassium [extracellular space] + Zinc [cytosol] <=> H+ [cytosol] + potassium [cytosol] + Zinc [extracellular space]. Zinc transport out via antiport, encoded by 585524.3.peg.730.
- ATP [cytosol] + H2O [cytosol] + Zinc [extracellular space] => ADP [cytosol] + H+ [cytosol] + phosphate [cytosol] + Zinc [cytosol]. zinc transport via ABC system (EC 3.6.3.5), encoded by 585524.3.peg.1211 and 585524.3.peg.1212 and 585524.3.peg.498.
- ATP [cytosol] + L-cysteinylglycine [extracellular space] + H2O [cytosol] => ADP [cytosol] + L-cysteinylglycine [cytosol] + H+ [cytosol] + phosphate [cytosol]. L-cysteinylglycine transport via ABC system, encoded by (585524.3.peg.1082 and 585524.3.peg.1083 and 585524.3.peg.892 and 585524.3.peg.893 and 585524.3.peg.894 and 585524.3.peg.897) or 585524.3.peg.1096 or 585524.3.peg.1599 or (585524.3.peg.337 and 585524.3.peg.338 and 585524.3.peg.340 and 585524.3.peg.341 and 585524.3.peg.95 and 585524.3.peg.96) or 585524.3.peg.898.
- CO2 [extracellular space] <=> CO2 [cytosol]. CO2 Transporter via Diffusion, no gene assigned.
- L-cysteine [extracellular space] + H+ [extracellular space] <=> L-cysteine [cytosol] + H+ [cytosol]. L-cysteine reversible transport via proton symport, no gene assigned.
- ATP [cytosol] + Co2+ [extracellular space] + H2O [cytosol] => ADP [cytosol] + Co2+ [cytosol] + H+ [cytosol] + phosphate [cytosol]. Cobalt transport via ABC system, no gene assigned.
- D-alanine [extracellular space] + H+ [extracellular space] <=> D-alanine [cytosol] + H+ [cytosol]. D-Alanine Transport via Proton Symport, encoded by 585524.3.peg.1073 and 585524.3.peg.569.
- ATP [cytosol] + Dextrin [extracellular space] + H2O [cytosol] => ADP [cytosol] + Dextrin [cytosol] + H+ [cytosol] + phosphate [cytosol]. Dextrin uptake via ABC transporter, no gene assigned.
- H+ [extracellular space] + D-serine [extracellular space] <=> H+ [cytosol] + D-serine [cytosol]. d_Serine transport via proton symport, encoded by 585524.3.peg.1073 and 585524.3.peg.569.
- H+ [extracellular space] + (R)-lactate [extracellular space] <=> H+ [cytosol] + (R)-lactate [cytosol]. D-Lactate Transport via Proton Symport, no gene assigned.
- ethanol [extracellular space] <=> ethanol [cytosol]. Ethanol Reversible Transport, no gene assigned.
- ATP [cytosol] + Fe2+ [extracellular space] + H2O [cytosol] => ADP [cytosol] + Fe2+ [cytosol] + H+ [cytosol] + phosphate [cytosol]. iron (II) transport via ABC system, no gene assigned.
- ATP [cytosol] + Fe3+ [extracellular space] + H2O [cytosol] => ADP [cytosol] + Fe3+ [cytosol] + H+ [cytosol] + phosphate [cytosol]. iron (III) transport via ABC system (EC 3.6.3.30), no gene assigned.
- ATP [cytosol] + Folate [extracellular space] + H2O [cytosol] => ADP [cytosol] + Folate [cytosol] + H+ [cytosol] + phosphate [cytosol]. Folate transport via ECF transporter, no gene assigned.
- Formate [extracellular space] <=> Formate [cytosol]. formate transport via diffusion, no gene assigned.
- D-Fructose [extracellular space] + Phosphoenolpyruvate [cytosol] => D-Fructose 1-phosphate [cytosol] + pyruvate [cytosol]. D-fructose transport via PEP:Pyr PTS, encoded by 585524.3.peg.1213 and 585524.3.peg.1484 and 585524.3.peg.1485.
- ATP [cytosol] + D-Galactose [extracellular space] + H2O [cytosol] => ADP [cytosol] + D-Galactose [cytosol] + H+ [cytosol] + phosphate [cytosol]. D-galactose transport via ABC system (EC 3.6.3.17), no gene assigned.
- ATP [cytosol] + L-glutamine [extracellular space] + H2O [cytosol] => ADP [cytosol] + L-glutamine [cytosol] + H+ [cytosol] + phosphate [cytosol]. L-glutamine transport via ABC system (EC 3.6.3.21), encoded by 585524.3.peg.1538.
- L-glutamate(1-) [extracellular space] + H+ [extracellular space] <=> L-glutamate(1-) [cytosol] + H+ [cytosol]. L-glutamate transport via proton symport, reversible, no gene assigned.
- ATP [cytosol] + Glycyl-L-asparagine [extracellular space] + H2O [cytosol] => ADP [cytosol] + Glycyl-L-asparagine [cytosol] + H+ [cytosol] + phosphate [cytosol]. Glycyl-L-asparagine transport via ABC system, encoded by (585524.3.peg.1082 and 585524.3.peg.1083 and 585524.3.peg.892 and 585524.3.peg.893 and 585524.3.peg.894 and 585524.3.peg.897) or 585524.3.peg.1096 or 585524.3.peg.1599 or (585524.3.peg.337 and 585524.3.peg.338 and 585524.3.peg.340 and 585524.3.peg.341 and 585524.3.peg.95 and 585524.3.peg.96) or 585524.3.peg.898.
- ATP [cytosol] + Glycyl-L-aspartate [extracellular space] + H2O [cytosol] => ADP [cytosol] + Glycyl-L-aspartate [cytosol] + H+ [cytosol] + phosphate [cytosol]. Glycyl-L-aspartate transport via ABC system, encoded by (585524.3.peg.1082 and 585524.3.peg.1083 and 585524.3.peg.892 and 585524.3.peg.893 and 585524.3.peg.894 and 585524.3.peg.897) or 585524.3.peg.1096 or 585524.3.peg.1599 or (585524.3.peg.337 and 585524.3.peg.338 and 585524.3.peg.340 and 585524.3.peg.341 and 585524.3.peg.95 and 585524.3.peg.96) or 585524.3.peg.898.
- ATP [cytosol] + Glycerol 3-phosphate [extracellular space] + H2O [cytosol] => ADP [cytosol] + Glycerol 3-phosphate [cytosol] + H+ [cytosol] + phosphate [cytosol]. sn-Glycerol 3-phosphate transport via ABC system (EC 3.6.3.20), encoded by 585524.3.peg.1534 or (585524.3.peg.877 and 585524.3.peg.879 and 585524.3.peg.881).
- ATP [cytosol] + Gly-Cys [extracellular space] + H2O [cytosol] => ADP [cytosol] + Gly-Cys [cytosol] + H+ [cytosol] + phosphate [cytosol]. Gly-Cys ABC transporter, encoded by (585524.3.peg.1082 and 585524.3.peg.1083 and 585524.3.peg.892 and 585524.3.peg.893 and 585524.3.peg.894 and 585524.3.peg.897) or 585524.3.peg.1096 or 585524.3.peg.1599 or (585524.3.peg.337 and 585524.3.peg.338 and 585524.3.peg.340 and 585524.3.peg.341 and 585524.3.peg.95 and 585524.3.peg.96) or 585524.3.peg.898.
- ATP [cytosol] + Glycyl-L-glutamine [extracellular space] + H2O [cytosol] => ADP [cytosol] + Glycyl-L-glutamine [cytosol] + H+ [cytosol] + phosphate [cytosol]. Glycyl-L-glutamine transport via ABC system, encoded by (585524.3.peg.1082 and 585524.3.peg.1083 and 585524.3.peg.892 and 585524.3.peg.893 and 585524.3.peg.894 and 585524.3.peg.897) or 585524.3.peg.1096 or 585524.3.peg.1599 or (585524.3.peg.337 and 585524.3.peg.338 and 585524.3.peg.340 and 585524.3.peg.341 and 585524.3.peg.95 and 585524.3.peg.96) or 585524.3.peg.898.
- ATP [cytosol] + Glycyl-L-glutamate [extracellular space] + H2O [cytosol] => ADP [cytosol] + Glycyl-L-glutamate [cytosol] + H+ [cytosol] + phosphate [cytosol]. Glycyl-L-glutamate transport via ABC system, encoded by (585524.3.peg.1082 and 585524.3.peg.1083 and 585524.3.peg.892 and 585524.3.peg.893 and 585524.3.peg.894 and 585524.3.peg.897) or 585524.3.peg.1096 or 585524.3.peg.1599 or (585524.3.peg.337 and 585524.3.peg.338 and 585524.3.peg.340 and 585524.3.peg.341 and 585524.3.peg.95 and 585524.3.peg.96) or 585524.3.peg.898.
- Glycylleucine [extracellular space] + H+ [extracellular space] => Glycylleucine [cytosol] + H+ [cytosol]. Transport of Glycylleucine by the Apical Pept1 Amino Acid Transporters, encoded by (585524.3.peg.1082 and 585524.3.peg.1083 and 585524.3.peg.892 and 585524.3.peg.893 and 585524.3.peg.894 and 585524.3.peg.897) or 585524.3.peg.1096 or 585524.3.peg.1599 or (585524.3.peg.337 and 585524.3.peg.338 and 585524.3.peg.340 and 585524.3.peg.341 and 585524.3.peg.95 and 585524.3.peg.96) or 585524.3.peg.898.
- ATP [cytosol] + Glycyl-L-methionine [extracellular space] + H2O [cytosol] => ADP [cytosol] + Glycyl-L-methionine [cytosol] + H+ [cytosol] + phosphate [cytosol]. Glycyl-L-methionine transport via ABC system, encoded by (585524.3.peg.1082 and 585524.3.peg.1083 and 585524.3.peg.892 and 585524.3.peg.893 and 585524.3.peg.894 and 585524.3.peg.897) or 585524.3.peg.1096 or 585524.3.peg.1599 or (585524.3.peg.337 and 585524.3.peg.338 and 585524.3.peg.340 and 585524.3.peg.341 and 585524.3.peg.95 and 585524.3.peg.96) or 585524.3.peg.898.
- ATP [cytosol] + Glycylphenylalanine [extracellular space] + H2O [cytosol] => ADP [cytosol] + Glycylphenylalanine [cytosol] + H+ [cytosol] + phosphate [cytosol]. Glycyl-L-phenylalanine transport via ABC system, encoded by (585524.3.peg.1082 and 585524.3.peg.1083 and 585524.3.peg.892 and 585524.3.peg.893 and 585524.3.peg.894 and 585524.3.peg.897) or 585524.3.peg.1096 or 585524.3.peg.1599 or (585524.3.peg.337 and 585524.3.peg.338 and 585524.3.peg.340 and 585524.3.peg.341 and 585524.3.peg.95 and 585524.3.peg.96) or 585524.3.peg.898.
- ATP [cytosol] + Glycylproline [extracellular space] + H2O [cytosol] => ADP [cytosol] + Glycylproline [cytosol] + H+ [cytosol] + phosphate [cytosol]. Glycyl-L-proline transport via ABC system, encoded by (585524.3.peg.1082 and 585524.3.peg.1083 and 585524.3.peg.892 and 585524.3.peg.893 and 585524.3.peg.894 and 585524.3.peg.897) or 585524.3.peg.1096 or 585524.3.peg.1599 or (585524.3.peg.337 and 585524.3.peg.338 and 585524.3.peg.340 and 585524.3.peg.341 and 585524.3.peg.95 and 585524.3.peg.96) or 585524.3.peg.898.
- ATP [cytosol] + Glycyl-L-tyrosine [extracellular space] + H2O [cytosol] => ADP [cytosol] + Glycyl-L-tyrosine [cytosol] + H+ [cytosol] + phosphate [cytosol]. Glycyl-L-tyrosine transport via ABC system, encoded by (585524.3.peg.1082 and 585524.3.peg.1083 and 585524.3.peg.892 and 585524.3.peg.893 and 585524.3.peg.894 and 585524.3.peg.897) or 585524.3.peg.1096 or 585524.3.peg.1599 or (585524.3.peg.337 and 585524.3.peg.338 and 585524.3.peg.340 and 585524.3.peg.341 and 585524.3.peg.95 and 585524.3.peg.96) or 585524.3.peg.898.
- Glycine [extracellular space] + H+ [extracellular space] <=> Glycine [cytosol] + H+ [cytosol]. Glycine Reversible Transport via Proton Symport, encoded by 585524.3.peg.1073 and 585524.3.peg.569.
- H2O [extracellular space] <=> H2O [cytosol]. H2O Transport via Diffusion, no gene assigned.
- ATP [cytosol] + H2O [cytosol] + Hg2+ [cytosol] => ADP [cytosol] + H+ [cytosol] + Hg2+ [extracellular space] + phosphate [cytosol]. Mercury (Hg+2) ABC transporter, encoded by (585524.3.peg.1269 and 585524.3.peg.669) or 585524.3.peg.1571.
- H+ [extracellular space] + L-histidine [extracellular space] <=> H+ [cytosol] + L-histidine [cytosol]. L-histidine reversible transport via proton symport, no gene assigned.
- Hypoxanthine [extracellular space] <=> Hypoxanthine [cytosol]. Hypoxanthine Transport, encoded by 585524.3.peg.913 and 585524.3.peg.914 and 585524.3.peg.916.
- H+ [extracellular space] + L-isoleucine [extracellular space] <=> H+ [cytosol] + L-isoleucine [cytosol]. L-isoleucine reversible transport via proton symport, encoded by (585524.3.peg.1094 and 585524.3.peg.658) or 585524.3.peg.1561.
- H+ [extracellular space] + L-leucine [extracellular space] <=> H+ [cytosol] + L-leucine [cytosol]. L-leucine reversible transport via proton symport, encoded by (585524.3.peg.1094 and 585524.3.peg.658) or 585524.3.peg.1561.
- H+ [extracellular space] + L-lysinium(1+) [extracellular space] <=> H+ [cytosol] + L-lysinium(1+) [cytosol]. L-lysine reversible transport via proton symport, no gene assigned.
- H+ [extracellular space] + (S)-lactate [extracellular space] <=> H+ [cytosol] + (S)-lactate [cytosol]. L-Lactate Reversible Transport via Proton Symport, no gene assigned.
- ATP [cytosol] + H2O [cytosol] + Maltohexaose [extracellular space] => ADP [cytosol] + H+ [cytosol] + Maltohexaose [cytosol] + phosphate [cytosol]. maltohexaose transport via ABC system, encoded by 585524.3.peg.504 and 585524.3.peg.505 and 585524.3.peg.506 and 585524.3.peg.507.
- ATP [cytosol] + H2O [cytosol] + maltotriose [extracellular space] => ADP [cytosol] + H+ [cytosol] + maltotriose [cytosol] + phosphate [cytosol]. Maltotriose transport via ABC system (EC 3.6.3), encoded by 585524.3.peg.504 and 585524.3.peg.505 and 585524.3.peg.506 and 585524.3.peg.507.
- ATP [cytosol] + H2O [cytosol] + Maltose [extracellular space] => ADP [cytosol] + H+ [cytosol] + Maltose [cytosol] + phosphate [cytosol]. maltose transport via ABC system (EC 3.6.3.19), encoded by 585524.3.peg.504 and 585524.3.peg.505 and 585524.3.peg.506 and 585524.3.peg.507.
- ATP [cytosol] + H2O [cytosol] + D-Mannose [extracellular space] => ADP [cytosol] + H+ [cytosol] + D-Mannose [cytosol] + phosphate [cytosol]. mannose transport via ABC transporter, no gene assigned.
- D-Mannose [extracellular space] + Phosphoenolpyruvate [cytosol] => D-Mannose 6-phosphate [cytosol] + pyruvate [cytosol]. D-mannose transport via PEP:Pyr PTS, encoded by 585524.3.peg.1484 and 585524.3.peg.1485 and 585524.3.peg.694 and 585524.3.peg.695 and 585524.3.peg.696.
- ATP [cytosol] + H2O [cytosol] + L-methionyl-L-alanine [extracellular space] => ADP [cytosol] + H+ [cytosol] + L-methionyl-L-alanine [cytosol] + phosphate [cytosol]. L-methionyl-L-alanine transport via ABC system, encoded by (585524.3.peg.1082 and 585524.3.peg.1083 and 585524.3.peg.892 and 585524.3.peg.893 and 585524.3.peg.894 and 585524.3.peg.897) or 585524.3.peg.1096 or 585524.3.peg.1599 or (585524.3.peg.337 and 585524.3.peg.338 and 585524.3.peg.340 and 585524.3.peg.341 and 585524.3.peg.95 and 585524.3.peg.96) or 585524.3.peg.898.
- ATP [cytosol] + H2O [cytosol] + D-Methionine [extracellular space] => ADP [cytosol] + H+ [cytosol] + D-Methionine [cytosol] + phosphate [cytosol]. D-methionine transport via ABC system, encoded by 585524.3.peg.1157 and 585524.3.peg.1159.
- ATP [cytosol] + H2O [cytosol] + L-Methionine Sulfoxide [extracellular space] => ADP [cytosol] + H+ [cytosol] + L-Methionine Sulfoxide [cytosol] + phosphate [cytosol]. L-methionine S-oxide transport via ABC system, encoded by 585524.3.peg.1157 and 585524.3.peg.1159.
- L-Methionine Sulfoxide + Reduced thioredoxin <=> H2O + L-methionine + Oxidized thioredoxin in the cytosol. L-methionine-S-oxide reductase, reversible, encoded by 585524.3.peg.51.
- ATP [cytosol] + H2O [cytosol] + L-methionine-R-sulfoxide [extracellular space] => ADP [cytosol] + H+ [cytosol] + L-methionine-R-sulfoxide [cytosol] + phosphate [cytosol]. L-methionine R-oxide transport via ABC system, encoded by 585524.3.peg.1157 and 585524.3.peg.1159.
- ATP [cytosol] + H2O [cytosol] + L-methionine [extracellular space] => ADP [cytosol] + H+ [cytosol] + L-methionine [cytosol] + phosphate [cytosol]. L-methionine transport via ABC system, encoded by 585524.3.peg.1157 and 585524.3.peg.1159.
- ATP [cytosol] + H2O [cytosol] + magnesium [extracellular space] => ADP [cytosol] + H+ [cytosol] + magnesium [cytosol] + phosphate [cytosol]. magnesium transport via ABC system (EC 3.6.3.2), no gene assigned.
- H+ [extracellular space] + Mn2+ [extracellular space] => H+ [cytosol] + Mn2+ [cytosol]. manganese transport in via proton symport, encoded by 585524.3.peg.25.
- Nicotinate [extracellular space] => Nicotinate [cytosol]. Uptake of Nicotinic Acid, no gene assigned.
- H+ [extracellular space] + Sodium [cytosol] <=> H+ [cytosol] + Sodium [extracellular space]. Sodium Proton Antiporter (H:Na Is 1:1), encoded by 585524.3.peg.1361 or 585524.3.peg.1361 or 585524.3.peg.666.
- Ammonium [extracellular space] <=> Ammonium [cytosol]. Transport of Ammonium ion, encoded by 585524.3.peg.1558.
- O2 [extracellular space] <=> O2 [cytosol]. O2 Transport (Diffusion), no gene assigned.
- ATP [cytosol] + H2O [cytosol] + Lead [cytosol] => ADP [cytosol] + H+ [cytosol] + Lead [extracellular space] + phosphate [cytosol]. Lead (Pb+2) ABC transporter, encoded by (585524.3.peg.1269 and 585524.3.peg.669) or 585524.3.peg.1571.
- H+ [extracellular space] + L-phenylalanine [extracellular space] <=> H+ [cytosol] + L-phenylalanine [cytosol]. L-phenylalanine reversible transport via proton symport, no gene assigned.
- ATP [cytosol] + H2O [cytosol] + phosphate [extracellular space] => ADP [cytosol] + H+ [cytosol] + 2 phosphate [cytosol]. phosphate transport via ABC system (EC 3.6.3.27), encoded by 585524.3.peg.705 and 585524.3.peg.706 and 585524.3.peg.707 and 585524.3.peg.708 and 585524.3.peg.709 and 585524.3.peg.710.
- Sodium [extracellular space] + (R)-Pantothenate [extracellular space] => Sodium [cytosol] + (R)-Pantothenate [cytosol]. Pantothenate sodium symporter, no gene assigned.
- H+ [extracellular space] + L-proline [extracellular space] <=> H+ [cytosol] + L-proline [cytosol]. L-Proline Reversible Transport via Proton Symport, no gene assigned.
- ATP [cytosol] + H2O [cytosol] + Putrescine [extracellular space] => ADP [cytosol] + H+ [cytosol] + phosphate [cytosol] + Putrescine [cytosol]. Putrescine-ABC transport (EC 3.6.3.31), encoded by 585524.3.peg.1008 and 585524.3.peg.1009 and 585524.3.peg.1010 and 585524.3.peg.1011.
- Pyridoxal [extracellular space] <=> Pyridoxal [cytosol]. Transport of Pyridoxal, no gene assigned.
- H+ [extracellular space] + Riboflavin [extracellular space] <=> H+ [cytosol] + Riboflavin [cytosol]. riboflavin transport in via proton symport reversible, encoded by 585524.3.peg.1374.
- Phosphoenolpyruvate [cytosol] + D-glucitol [extracellular space] => pyruvate [cytosol] + D-Sorbitol 6-phosphate [cytosol]. D sorbitol transport via PEPPyr PTS, encoded by 585524.3.peg.1470 and 585524.3.peg.1484 and 585524.3.peg.1485.
- H+ [extracellular space] + L-serine [extracellular space] <=> H+ [cytosol] + L-serine [cytosol]. L-serine reversible transport via proton symport, encoded by 585524.3.peg.1073 and 585524.3.peg.569.
- H+ [extracellular space] + sulfate [extracellular space] <=> H+ [cytosol] + sulfate [cytosol]. sulfate transport in via proton symport, no gene assigned.
- ATP [cytosol] + H2O [cytosol] + Spermidine [extracellular space] => ADP [cytosol] + H+ [cytosol] + phosphate [cytosol] + Spermidine [cytosol]. spermidine transport via ABC system (EC 3.6.3.31), encoded by 585524.3.peg.1008 and 585524.3.peg.1009 and 585524.3.peg.1010 and 585524.3.peg.1011.
- H+ [extracellular space] + Succinate [extracellular space] <=> H+ [cytosol] + Succinate [cytosol]. succinate transport via proton symport, no gene assigned.
- Phosphoenolpyruvate [cytosol] + Sucrose [extracellular space] => pyruvate [cytosol] + Sucrose 6-phosphate [cytosol]. sucrose transport via PEP:Pyr PTS, encoded by 585524.3.peg.1484 and 585524.3.peg.1485 and 585524.3.peg.925 and 585524.3.peg.976.
- ATP [cytosol] + H2O [cytosol] + Thiamin [extracellular space] => ADP [cytosol] + H+ [cytosol] + phosphate [cytosol] + Thiamin [cytosol]. thiamine transport via ABC system, encoded by 585524.3.peg.636 and 585524.3.peg.637.
- H+ [extracellular space] + L-threonine [extracellular space] <=> H+ [cytosol] + L-threonine [cytosol]. L-threonine reversible transport via proton symport, no gene assigned.
- H+ [extracellular space] + L-tryptophan [extracellular space] <=> H+ [cytosol] + L-tryptophan [cytosol]. L-tryptophan reversible transport via proton symport, no gene assigned.
- H+ [extracellular space] + L-tyrosine [extracellular space] <=> H+ [cytosol] + L-tyrosine [cytosol]. L-tyrosine reversible transport via proton symport, no gene assigned.
- H+ [extracellular space] + uracil [extracellular space] => H+ [cytosol] + uracil [cytosol]. uracil transport in via proton symport, encoded by 585524.3.peg.1546.
- Urea [extracellular space] <=> Urea [cytosol]. Urea Transport via Facilitate Diffusion, no gene assigned.
- H+ [extracellular space] + L-valine [extracellular space] <=> H+ [cytosol] + L-valine [cytosol]. L-valine reversible transport via proton symport, encoded by (585524.3.peg.1094 and 585524.3.peg.658) or 585524.3.peg.1561.
- H+ [extracellular space] + Xanthine [extracellular space] <=> H+ [cytosol] + Xanthine [cytosol]. xanthine transport in via proton symport, encoded by 585524.3.peg.804.
- Chloride [extracellular space] <=> Chloride [cytosol]. Major Facilitator(MFS) TCDB:2.A.1.14.6, no gene assigned.
- ATP [cytosol] + Cu2+ [extracellular space] + H2O [cytosol] => ADP [cytosol] + Cu2+ [cytosol] + H+ [cytosol] + phosphate [cytosol]. Copper transport via ABC system (EC 3.6.3.4), encoded by (585524.3.peg.1269 and 585524.3.peg.669) or 585524.3.peg.1571.
- ATP [cytosol] + Cu2+ [cytosol] + H2O [cytosol] => ADP [cytosol] + Cu2+ [extracellular space] + H+ [cytosol] + phosphate [cytosol]. Copper export via ATPase (EC 3.6.3, 3.6.3.4), encoded by (585524.3.peg.1269 and 585524.3.peg.669) or 585524.3.peg.1571.